halo_keggmodel_50 (Halo-GEM): Ubiquinone and other terpenoid-quinone biosynthesis
Organism: an organism that the file does not name
17 reactions and 17 genes.

1. L-tyrosine:2-oxoglutarate aminotransferase (R00734), EC 2.6.1.1, 2.6.1.5, 2.6.1.9, 2.6.1.57
   2-Oxoglutarate + L-Tyrosine <-> L-Glutamate + 3-(4-Hydroxyphenyl)pyruvate  (system)
   Genes: TD01GL000380 or TD01GL001646 or TD01GL003196 or TD01GL000684
   Note: Included by getKEGGModelFromOrganism (using HMMs)

2. 4-Hydroxyphenylpyruvate:oxygen oxidoreductase (hydroxylating,decarboxylating) (R02521), EC 1.13.11.27
   Oxygen + 3-(4-Hydroxyphenyl)pyruvate <-> CO2 + Homogentisate  (system)
   Genes: TD01GL003564
   Note: Included by getKEGGModelFromOrganism (using HMMs)

3. all-trans-octaprenyl-diphosphate:4-hydroxybenzoate 3-octaprenyltransferase (R05615), EC 2.5.1.39
   4-Hydroxybenzoate + all-trans-Octaprenyl diphosphate <-> Diphosphate + 3-Octaprenyl-4-hydroxybenzoate  (system)
   Genes: TD01GL003740
   Note: Included by getKEGGModelFromOrganism (using HMMs)

4. 3-octaprenyl-4-hydroxybenzoate carboxy-lyase (R04986), EC 4.1.1.98
   3-Octaprenyl-4-hydroxybenzoate <-> CO2 + 2-Octaprenylphenol  (system)
   Genes: TD01GL000543 or TD01GL001554
   Note: Included by getKEGGModelFromOrganism (using HMMs)

5. rxn03394 (R04987), EC 1.14.13.240
   NADPH + Oxygen + H+ + 2-Octaprenylphenol <-> H2O + NADP+ + 2-Octaprenyl-6-hydroxyphenol  (system)
   Genes: TD01GL000706 or TD01GL000027
   Note: Included by getKEGGModelFromOrganism (using HMMs)

6. S-adenosyl-L-methionine:3-(all-trans-octaprenyl)benzene-1,2-diol 2-O-methyltransferase (R04988), EC 2.1.1.222
   S-Adenosyl-L-methionine + 2-Octaprenyl-6-hydroxyphenol <-> S-Adenosyl-L-homocysteine + 2-Octaprenyl-6-methoxyphenol  (system)
   Genes: TD01GL001869
   Note: Included by getKEGGModelFromOrganism (using HMMs)

7. R04990, EC 2.1.1.201
   S-Adenosyl-L-methionine + 2-Octaprenyl-6-methoxy-1,4-benzoquinone <-> S-Adenosyl-L-homocysteine + 2-Octaprenyl-3-methyl-6-methoxy-1,4-benzoquinone  (system)
   Genes: TD01GL003113
   Note: Included by getKEGGModelFromOrganism (using HMMs)

8. S-adenosyl-L-methione:demethylmenaquinone methyltransferase (R04993), EC 2.1.1.163
   S-Adenosyl-L-methionine + 2-Demethylmenaquinone <-> S-Adenosyl-L-homocysteine + Menaquinone  (system)
   Genes: TD01GL003113
   Note: Included by getKEGGModelFromOrganism (using HMMs)

9. 3-demethylubiquinone-9 3-o-methyltransferase (R05614), EC 2.1.1.64
   S-Adenosyl-L-methionine + 2-Octaprenyl-3-methyl-5-hydroxy-6-methoxy-1,4-benzoquinone <-> S-Adenosyl-L-homocysteine + Ubiquinone-8  (system)
   Genes: TD01GL001869
   Note: Included by getKEGGModelFromOrganism (using HMMs)

10. rxn04674 (R06859), EC 2.1.1.163
   S-Adenosyl-L-methionine + 2-Phytyl-1,4-naphthoquinone <-> S-Adenosyl-L-homocysteine + Phylloquinone  (system)
   Genes: TD01GL003113
   Note: Included by getKEGGModelFromOrganism (using HMMs)

11. NADH:phylloquinone oxidoreductase (R03816), EC 1.6.5.2
   NADH + H+ + Phylloquinone <-> NAD+ + Phylloquinol  (system)
   Genes: TD01GL002677 or TD01GL001833
   Note: Included by getKEGGModelFromOrganism (using HMMs)

12. NADH:menaquinone oxidoreductase (R02964), EC 1.6.5.2
   NADH + H+ + Menaquinone <-> NAD+ + Menaquinol  (system)
   Genes: TD01GL002677 or TD01GL001833
   Note: Included by getKEGGModelFromOrganism (using HMMs)

13. 2-octaprenyl-3-methyl-6-methoxy-1,4-benzoquinone,acceptor:oxygen oxidoreductase (5-hydroxylating) (R06146), EC 1.14.99.60
   Oxygen + Reduced acceptor + 2-Octaprenyl-3-methyl-6-methoxy-1,4-benzoquinone <-> H2O + Acceptor + 2-Octaprenyl-3-methyl-5-hydroxy-6-methoxy-1,4-benzoquinone  (system)
   Genes: TD01GL000706
   Note: Included by getKEGGModelFromOrganism (using HMMs)

14. rxn03396 (R04989), EC 1.14.13.-
   NADPH + Oxygen + 2-Octaprenyl-6-methoxyphenol <-> H2O + NADP+ + 2-Octaprenyl-6-methoxy-1,4-benzoquinone  (system)
   Genes: TD01GL000706 or TD01GL000026
   Note: Included by getKEGGModelFromOrganism (using HMMs)

15. all-trans-polyprenyl diphosphate:1,4-dihydroxy-2-naphthoate polyprenyltransferase (R05617), EC 2.5.1.74
   1,4-Dihydroxy-2-naphthoate + all-trans-Octaprenyl diphosphate <-> CO2 + Diphosphate + 2-Demethylmenaquinone  (system)
   Genes: TD01GL002100
   Note: Included by getKEGGModelFromOrganism (using HMMs)

16. 6-amino-6-deoxyfutalosine ribohydrolase (R10668), EC 3.2.2.30
   H2O + 6-Amino-6-deoxyfutalosine <-> Adenine + Dehypoxanthine futalosine  (system)
   Genes: TD01GL001901
   Note: Included by getKEGGModelFromOrganism (using HMMs)

17. rxn03755 (R05455)
   2-Succinylbenzoyl-CoA -> CoA + Spirodilactone  (system)
   Note: Included by getKEGGModelFromOrganism (using HMMs). Spontaneous reaction